SYNPD (opencobra/COBRA.papers): Phosphatidylinositol phosphate metabolism
Organism: Homo sapiens
9 reactions and 7 genes.

1. Phosphatidylinositol-3,4-Bisphosphate 4-Phosphatase (RE1447N), EC 3.1.3.66
   H2O + Phosphatidylinositol 4,5-Bisphosphate ⇌ Orthophosphate + 1-Phosphatidyl-1D-Myo-Inositol 5-Phosphate  (nucleus)
   Evidence: PMID 11756679, 7556092, 7567999, 9295334, 9356448

2. Phosphatidylinositol-3,4,5-Trisphosphate 3-Phosphatase (RE1448N), EC 3.1.3.67
   H2O + 1-Phosphatidyl-1D-Myo-Inositol 5-Phosphate ⇌ 1-Phosphatidyl-1D-Myo-Inositol + Orthophosphate  (nucleus)
   Evidence: PMID 7556092, 9367831

3. Phosphatidylinositol-3,4-Bisphosphate 4-Phosphatase (RE3272N), EC 3.1.3.66
   H2O + 1-Phosphatidyl-1D-Myo-Inositol 4-Phosphate ⇌ 1-Phosphatidyl-1D-Myo-Inositol + Orthophosphate  (nucleus)
   Evidence: PMID 7556092

4. Phosphatidylinositol-3,4-Bisphosphate 4-Phosphatase (RE3269C), EC 3.1.3.66
   H2O + 1-Phosphatidyl-1D-Myo-Inositol 3,5-Bisphosphate ⇌ Orthophosphate + 1-Phosphatidyl-1D-Myo-Inositol 5-Phosphate  (cytosol)
   Genes: MTMR3 or MTMR3 or MTMR3 or MTMR2
   Evidence: PMID 7556092
   Note: Recin 1 had irreversible version - PI35P3P - GPR from PI35P3P was added - May 2011 IT

5. RE3270C
   H2O + 1-Phosphatidyl-1D-Myo-Inositol 3-Phosphate ⇌ Orthophosphate + 1-Phosphatidyl-1D-Myo-Inositol  (cytosol)
   Evidence: PMID 7556092
   Note: IT - fixed proton

6. Phospholipase D (RE3273C), EC 3.1.4.4
   H2O + 1-Phosphatidyl-1D-Myo-Inositol ⇌ H+ + Phosphatidate + Myo-Inositol  (cytosol)
   Genes: PLD2
   Evidence: PMID 3135804

7. Phospholipase D (RE3273R), EC 3.1.4.4
   H2O + 1-Phosphatidyl-1D-Myo-Inositol ⇌ H+ + Phosphatidate + Myo-Inositol  (endoplasmic reticulum)
   Genes: PLD1
   Evidence: PMID 3135804

8. Phosphatidylinositol-3,4-Bisphosphate 4-Phosphatase (RE1447M), EC 3.1.3.66
   H2O + Phosphatidylinositol 4,5-Bisphosphate ⇌ Orthophosphate + 1-Phosphatidyl-1D-Myo-Inositol 5-Phosphate  (mitochondrion)
   Genes: OXSM
   Evidence: PMID 11756679, 7556092, 7567999, 9295334, 9356448

9. 1-Phosphatidylinositol 4-Kinase (RE2972M), EC 2.7.1.67
   ATP + 1-Phosphatidyl-1D-Myo-Inositol 5-Phosphate → H+ + ADP + Phosphatidylinositol 4,5-Bisphosphate  (mitochondrion)
   Genes: PI4KA or PI4KB
   Evidence: PMID 10358929, 11493657, 7961848, 9211928